blankName (saracardoso/Metabolic_Models): Estrogen metabolism
Organism: Homo sapiens
62 reactions and 71 genes.

1. MAR02029, EC 1.14.14.1
   2 H+ + O2 + testosterone → 19-hydroxytestosterone + H2O  (cytosol)
   Genes: CYP3A43 or CYP2D6 or CYP3A5 or CYP2C18 or CYP2E1 or CYP2J2 or CYP19A1 or CYP1B1 or CYP2C9 or CYP2C8 or CYP1A1 or CYP1A2 or CYP4B1 or CYP2U1 or CYP3A4 or CYP3A7 or CYP2C19 or CYP2S1 or CYP4F11 or CYP4Z1 or CYP4F12 or CYP4X1 or CYP4F8 or CYP2B6 or CYP2F1 or CYP2A13 or CYP2A7 or CYP2A6 or CYP3A7-CYP3A51P Closed in the default model.

2. MAR02030, EC 1.14.14.1
   19-hydroxytestosterone + 2 H+ + O2 → 19-oxo-testosterone + 2 H2O  (cytosol)
   Genes: CYP3A43 or CYP2D6 or CYP3A5 or CYP2C18 or CYP2E1 or CYP2J2 or CYP19A1 or CYP1B1 or CYP2C9 or CYP2C8 or CYP1A1 or CYP1A2 or CYP4B1 or CYP2U1 or CYP3A4 or CYP3A7 or CYP2C19 or CYP2S1 or CYP4F11 or CYP4Z1 or CYP4F12 or CYP4X1 or CYP4F8 or CYP2B6 or CYP2F1 or CYP2A13 or CYP2A7 or CYP2A6 or CYP3A7-CYP3A51P

3. MAR02031, EC 1.14.14.1
   19-oxo-testosterone + NADPH + O2 → estradiol-17beta + formate + H2O + NADP+  (cytosol)
   Genes: CYP3A43 or CYP2D6 or CYP3A5 or CYP2C18 or CYP2E1 or CYP2J2 or CYP19A1 or CYP1B1 or CYP2C9 or CYP2C8 or CYP1A1 or CYP1A2 or CYP4B1 or CYP2U1 or CYP3A4 or CYP3A7 or CYP2C19 or CYP2S1 or CYP4F11 or CYP4Z1 or CYP4F12 or CYP4X1 or CYP4F8 or CYP2B6 or CYP2F1 or CYP2A13 or CYP2A7 or CYP2A6 or CYP3A7-CYP3A51P

4. MAR02042, EC 1.14.14.1
   estradiol-17beta + H+ + NADPH + O2 → 2-hydroxyestradiol-17beta + H2O + NADP+  (cytosol)
   Genes: CYP3A43 or CYP2D6 or CYP3A5 or CYP2C18 or CYP2E1 or CYP2J2 or CYP19A1 or CYP1B1 or CYP2C9 or CYP2C8 or CYP1A1 or CYP1A2 or CYP4B1 or CYP2U1 or CYP3A4 or CYP3A7 or CYP2C19 or CYP2S1 or CYP4F11 or CYP4Z1 or CYP4F12 or CYP4X1 or CYP4F8 or CYP2B6 or CYP2F1 or CYP2A13 or CYP2A7 or CYP2A6
   Evidence: PMID 9380738

5. MAR02045, EC 2.1.1.6
   2-hydroxyestradiol-17beta + SAM ⇌ 2-methoxyestradiol-17beta + H+ + SAH  (cytosol)
   Genes: COMT or LRRC51 or TOMT
   Evidence: PMID 11559542

6. MAR02046, EC 1.14.13.67
   estradiol-17beta + H+ + NADPH + O2 → 4-hydroxy-17beta-estradiol + H2O + NADP+  (cytosol)
   Genes: CYP3A4
   Evidence: PMID 1449532, 9380738, 9380738, 1449532, 1449532, 9380738, 9380738, 1449532 Closed in the default model.

7. MAR02048, EC 2.1.1.6
   4-hydroxy-17beta-estradiol + SAM → 4-methoxy-17beta-estradiol + H+ + SAH  (cytosol)
   Genes: COMT or LRRC51 or TOMT
   Evidence: PMID 9380738, 11559542, 11559542, 11559542, 11559542, 9380738, 9380738, 9380738 Closed in the default model.

8. MAR02032, EC 1.14.14.1
   4-androstene-3,17-dione + 2 H+ + O2 → 19-hydroxyandrostenedione + H2O  (cytosol)
   Genes: CYP3A43 or CYP2D6 or CYP3A5 or CYP2C18 or CYP2E1 or CYP2J2 or CYP19A1 or CYP1B1 or CYP2C9 or CYP2C8 or CYP1A1 or CYP1A2 or CYP4B1 or CYP2U1 or CYP3A4 or CYP3A7 or CYP2C19 or CYP2S1 or CYP4F11 or CYP4Z1 or CYP4F12 or CYP4X1 or CYP4F8 or CYP2B6 or CYP2F1 or CYP2A13 or CYP2A7 or CYP2A6 or CYP3A7-CYP3A51P Closed in the default model.

9. MAR02033, EC 1.14.14.1
   19-hydroxyandrostenedione + 2 H+ + O2 → 19-oxoandrostenedione + 2 H2O  (cytosol)
   Genes: CYP3A43 or CYP2D6 or CYP3A5 or CYP2C18 or CYP2E1 or CYP2J2 or CYP19A1 or CYP1B1 or CYP2C9 or CYP2C8 or CYP1A1 or CYP1A2 or CYP4B1 or CYP2U1 or CYP3A4 or CYP3A7 or CYP2C19 or CYP2S1 or CYP4F11 or CYP4Z1 or CYP4F12 or CYP4X1 or CYP4F8 or CYP2B6 or CYP2F1 or CYP2A13 or CYP2A7 or CYP2A6 or CYP3A7-CYP3A51P Closed in the default model.

10. MAR02034, EC 1.14.14.1
   19-oxoandrostenedione + NADPH + O2 → estrone + formate + H2O + NADP+  (cytosol)
   Genes: CYP3A43 or CYP2D6 or CYP3A5 or CYP2C18 or CYP2E1 or CYP2J2 or CYP19A1 or CYP1B1 or CYP2C9 or CYP2C8 or CYP1A1 or CYP1A2 or CYP4B1 or CYP2U1 or CYP3A4 or CYP3A7 or CYP2C19 or CYP2S1 or CYP4F11 or CYP4Z1 or CYP4F12 or CYP4X1 or CYP4F8 or CYP2B6 or CYP2F1 or CYP2A13 or CYP2A7 or CYP2A6 or CYP3A7-CYP3A51P Closed in the default model.

11. MAR02036, EC 1.1.1.62
   estrone + H+ + NADPH → estradiol-17beta + NADP+  (cytosol)
   Genes: HSD17B6 or HSD17B2 or HSD17B1 or HSD17B7 or HSD17B12 or HSD17B11 or HSD17B8
   Evidence: PMID 19027824 Closed in the default model.

12. MAR02037, EC 2.8.2.4
   estrone + PAPS → estrone 3-sulfate + H+ + PAP  (cytosol)
   Genes: SULT1E1 or SULT1A1 or SULT1A3

13. MAR02038, EC 3.1.6.1, 3.1.6.2
   estrone 3-sulfate + H2O → estrone + H+ + sulfate  (cytosol)
   Genes: ARSD or STS or ARSL Closed in the default model.

14. MAR02049, EC 1.14.13.67
   estrone + H+ + NADPH + O2 → 4-hydroxyestrone + H2O + NADP+  (cytosol)
   Genes: CYP3A4
   Evidence: PMID 9380738, 1449532, 9380738, 9380738, 9380738, 1449532, 1449532, 1449532 Closed in the default model.

15. MAR02052, EC 2.1.1.6
   4-hydroxyestrone + SAM → 4-methoxyestrone + H+ + SAH  (cytosol)
   Genes: COMT or LRRC51 or TOMT
   Evidence: PMID 9380738, 11559542, 11559542, 11559542, 9380738, 11559542, 9380738, 9380738 Closed in the default model.

16. MAR02076, EC 1.11.1.7, 1.11.1.8, 1.11.2.2
   4-hydroxyestrone + H+ + H2O2 → estrone-3,4-semiquinone + 2 H2O  (cytosol)
   Genes: MPO or TPO or PRDX6 or EPX or LPO Closed in the default model.

17. MAR02079
   estrone-3,4-semiquinone + O2 → estrone-3,4-quinone + H+ + O2-  (cytosol)
   Evidence: PMID 9380738, 9380738, 9380738 Closed in the default model.

18. MAR02053, EC 1.14.14.1
   estrone + H+ + NADPH + O2 → 16alpha-hydroxyestrone + H2O + NADP+  (cytosol)
   Genes: CYP3A43 or CYP2D6 or CYP3A5 or CYP2C18 or CYP2E1 or CYP2J2 or CYP19A1 or CYP1B1 or CYP2C9 or CYP2C8 or CYP1A1 or CYP1A2 or CYP4B1 or CYP2U1 or CYP3A4 or CYP3A7 or CYP2C19 or CYP2S1 or CYP4F11 or CYP4Z1 or CYP4F12 or CYP4X1 or CYP4F8 or CYP2B6 or CYP2F1 or CYP2A13 or CYP2A7 or CYP2A6
   Evidence: PMID 12038704, 10337002

19. MAR02055, EC 1.14.13.67
   estrone + H+ + NADPH + O2 → 2-hydroxyestrone + H2O + NADP+  (cytosol)
   Genes: CYP3A4
   Evidence: PMID 9380738, 1449532, 9380738, 1449532, 9380738, 1449532, 9380738, 1449532

20. MAR02058, EC 2.1.1.6
   2-hydroxyestrone + SAM → 2-methoxyestrone + H+ + SAH  (cytosol)
   Genes: COMT or LRRC51 or TOMT
   Evidence: PMID 11559542, 9380738, 11559542, 9380738, 9380738, 11559542, 11559542, 9380738 Closed in the default model.

21. MAR02061, EC 1.11.1.7, 1.11.1.8, 1.11.2.2
   2-hydroxyestrone + H+ + H2O2 → estrone-2,3-semiquinone + 2 H2O  (cytosol)
   Genes: MPO or TPO or PRDX6 or EPX or LPO Closed in the default model.

22. MAR02064
   estrone-2,3-semiquinone + O2 → estrone-2,3-quinone + H+ + O2-  (cytosol)
   Evidence: PMID 9380738, 9380738, 9380738 Closed in the default model.

23. MAR02043, EC 1.14.14.1
   estradiol-17beta + H+ + NADPH + O2 → 2-hydroxyestradiol-17beta + H2O + NADP+  (endoplasmic reticulum)
   Genes: CYP3A43 or CYP2D6 or CYP3A5 or CYP2C18 or CYP2E1 or CYP2J2 or CYP19A1 or CYP1B1 or CYP2C9 or CYP2C8 or CYP1A1 or CYP1A2 or CYP4B1 or CYP2U1 or CYP3A4 or CYP3A7 or CYP2C19 or CYP2S1 or CYP4F11 or CYP4Z1 or CYP4F12 or CYP4X1 or CYP4F8 or CYP2B6 or CYP2F1 or CYP2A13 or CYP2A7 or CYP2A6
   Evidence: PMID 9380738 Closed in the default model.

24. MAR02044, EC 2.1.1.6
   2-hydroxy-3-methoxy-17beta-estradiol + H+ + SAH → 2-hydroxyestradiol-17beta + SAM  (cytosol)
   Genes: COMT or LRRC51 or TOMT
   Evidence: PMID 9380738, 11559542, 9380738, 11559542, 11559542, 9380738, 9380738, 11559542 Closed in the default model.

25. MAR02047, EC 1.14.13.67
   estradiol-17beta + H+ + NADPH + O2 → 4-hydroxy-17beta-estradiol + H2O + NADP+  (endoplasmic reticulum)
   Genes: CYP3A4
   Evidence: PMID 1449532, 9380738, 9380738, 1449532, 1449532, 9380738, 9380738, 1449532 Closed in the default model.

26. MAR02051, EC 1.14.13.67
   estrone + H+ + NADPH + O2 → 4-hydroxyestrone + H2O + NADP+  (endoplasmic reticulum)
   Genes: CYP3A4
   Evidence: PMID 9380738, 1449532, 9380738, 9380738, 9380738, 1449532, 1449532, 1449532 Closed in the default model.

27. MAR02078, EC 1.11.1.7, 1.11.1.8, 1.11.2.2
   4-hydroxyestrone + H+ + H2O2 → estrone-3,4-semiquinone + 2 H2O  (endoplasmic reticulum)
   Genes: MPO or TPO or PRDX6 or EPX or LPO Closed in the default model.

28. MAR02054, EC 1.14.14.1
   estrone + H+ + NADPH + O2 → 16alpha-hydroxyestrone + H2O + NADP+  (endoplasmic reticulum)
   Genes: CYP3A43 or CYP2D6 or CYP3A5 or CYP2C18 or CYP2E1 or CYP2J2 or CYP19A1 or CYP1B1 or CYP2C9 or CYP2C8 or CYP1A1 or CYP1A2 or CYP4B1 or CYP2U1 or CYP3A4 or CYP3A7 or CYP2C19 or CYP2S1 or CYP4F11 or CYP4Z1 or CYP4F12 or CYP4X1 or CYP4F8 or CYP2B6 or CYP2F1 or CYP2A13 or CYP2A7 or CYP2A6
   Evidence: PMID 12038704, 10337002 Closed in the default model.

29. MAR02057, EC 1.14.13.67
   estrone + H+ + NADPH + O2 → 2-hydroxyestrone + H2O + NADP+  (endoplasmic reticulum)
   Genes: CYP3A4
   Evidence: PMID 9380738, 1449532, 9380738, 1449532, 9380738, 1449532, 9380738, 1449532 Closed in the default model.

30. MAR02059, EC 2.1.1.6
   2-hydroxyestrone + SAM → 2-methoxyestrone + H+ + SAH  (endoplasmic reticulum)
   Genes: COMT or LRRC51 or TOMT
   Evidence: PMID 11559542, 9380738, 11559542, 9380738, 9380738, 11559542, 11559542, 9380738 Closed in the default model.

31. MAR02063, EC 1.11.1.7, 1.11.1.8, 1.11.2.2
   2-hydroxyestrone + H+ + H2O2 → estrone-2,3-semiquinone + 2 H2O  (endoplasmic reticulum)
   Genes: MPO or TPO or PRDX6 or EPX or LPO Closed in the default model.

32. MAR02060, EC 2.1.1.6
   2-hydroxy-3-methoxyestrone + H+ + SAH → 2-hydroxyestrone + SAM  (cytosol)
   Genes: COMT or LRRC51 or TOMT
   Evidence: PMID 9380738, 9380738, 11559542, 11559542, 9380738, 9380738, 11559542, 11559542 Closed in the default model.

33. MAR02068, EC 2.5.1.18
   2-hydroxyestrone-1-S-glutathione → estrone-2,3-quinone + GSH  (cytosol)
   Genes: MGST1 or GSTO2 or GSTP1 or MGST2 or GSTT2 or GSTZ1 or GSTT2B or GSTM1 or GSTM5 or GSTM3 or MGST3 or GSTO1 or HPGDS or GSTM4 or GSTA4 or GSTA3 or GSTA5 or GSTK1 or GSTM2 or GSTA1 or GSTA2
   Evidence: PMID 9380738, 12119004, 12119004, 12119004, 12119004, 9380738, 9380738, 9380738 Closed in the default model.

34. MAR02095, EC 2.5.1.18
   17beta-estradiol-3,4-quinone + GSH → 4-hydroxy-17beta-estradiol-2-S-glutathione  (cytosol)
   Genes: MGST1 or GSTO2 or GSTP1 or MGST2 or GSTT2 or GSTZ1 or GSTT2B or GSTM1 or GSTM5 or GSTM3 or MGST3 or GSTO1 or HPGDS or GSTM4 or GSTA4 or GSTA3 or GSTA5 or GSTK1 or GSTM2 or GSTA1 or GSTA2
   Evidence: PMID 12119004, 9380738, 9380738, 12119004, 9380738, 12119004, 9380738, 12119004 Closed in the default model.

35. MAR02106, EC 2.5.1.18
   17beta-estradiol-2,3-quinone + GSH → 2-hydroxy-17beta-estradiol-4-S-glutathione  (cytosol)
   Genes: MGST1 or GSTO2 or GSTP1 or MGST2 or GSTT2 or GSTZ1 or GSTT2B or GSTM1 or GSTM5 or GSTM3 or MGST3 or GSTO1 or HPGDS or GSTM4 or GSTA4 or GSTA3 or GSTA5 or GSTK1 or GSTM2 or GSTA1 or GSTA2
   Evidence: PMID 9705753 Closed in the default model.

36. MAR02110, EC 2.5.1.18
   17beta-estradiol-2,3-quinone + GSH → 2-hydroxy-17beta-estradiol-1-S-glutathione  (cytosol)
   Genes: MGST1 or GSTO2 or GSTP1 or MGST2 or GSTT2 or GSTZ1 or GSTT2B or GSTM1 or GSTM5 or GSTM3 or MGST3 or GSTO1 or HPGDS or GSTM4 or GSTA4 or GSTA3 or GSTA5 or GSTK1 or GSTM2 or GSTA1 or GSTA2
   Evidence: PMID 9380738 Closed in the default model.

37. MAR02069, EC 2.5.1.18
   2-hydroxyestrone-1-S-glutathione → estrone-2,3-quinone + GSH  (mitochondria)
   Genes: MGST1 or GSTO2 or GSTP1 or MGST2 or GSTT2 or GSTZ1 or GSTT2B or GSTM1 or GSTM5 or GSTM3 or MGST3 or GSTO1 or HPGDS or GSTM4 or GSTA4 or GSTA3 or GSTA5 or GSTK1 or GSTM2 or GSTA1 or GSTA2
   Evidence: PMID 9380738, 12119004, 12119004, 12119004, 12119004, 9380738, 9380738, 9380738 Closed in the default model.

38. MAR02096, EC 2.5.1.18
   17beta-estradiol-3,4-quinone + GSH → 4-hydroxy-17beta-estradiol-2-S-glutathione  (mitochondria)
   Genes: MGST1 or GSTO2 or GSTP1 or MGST2 or GSTT2 or GSTZ1 or GSTT2B or GSTM1 or GSTM5 or GSTM3 or MGST3 or GSTO1 or HPGDS or GSTM4 or GSTA4 or GSTA3 or GSTA5 or GSTK1 or GSTM2 or GSTA1 or GSTA2
   Evidence: PMID 12119004, 9380738, 9380738, 12119004, 9380738, 12119004, 9380738, 12119004 Closed in the default model.

39. MAR02107, EC 2.5.1.18
   17beta-estradiol-2,3-quinone + GSH → 2-hydroxy-17beta-estradiol-4-S-glutathione  (mitochondria)
   Genes: MGST1 or GSTO2 or GSTP1 or MGST2 or GSTT2 or GSTZ1 or GSTT2B or GSTM1 or GSTM5 or GSTM3 or MGST3 or GSTO1 or HPGDS or GSTM4 or GSTA4 or GSTA3 or GSTA5 or GSTK1 or GSTM2 or GSTA1 or GSTA2
   Evidence: PMID 9705753 Closed in the default model.

40. MAR02111, EC 2.5.1.18
   17beta-estradiol-2,3-quinone + GSH → 2-hydroxy-17beta-estradiol-1-S-glutathione  (mitochondria)
   Genes: MGST1 or GSTO2 or GSTP1 or MGST2 or GSTT2 or GSTZ1 or GSTT2B or GSTM1 or GSTM5 or GSTM3 or MGST3 or GSTO1 or HPGDS or GSTM4 or GSTA4 or GSTA3 or GSTA5 or GSTK1 or GSTM2 or GSTA1 or GSTA2
   Evidence: PMID 9380738 Closed in the default model.

41. MAR02070, EC 2.5.1.18
   2-hydroxyestrone-1-S-glutathione → estrone-2,3-quinone + GSH  (endoplasmic reticulum)
   Genes: MGST1 or GSTO2 or GSTP1 or MGST2 or GSTT2 or GSTZ1 or GSTT2B or GSTM1 or GSTM5 or GSTM3 or MGST3 or GSTO1 or HPGDS or GSTM4 or GSTA4 or GSTA3 or GSTA5 or GSTK1 or GSTM2 or GSTA1 or GSTA2
   Evidence: PMID 9380738, 12119004, 12119004, 12119004, 12119004, 9380738, 9380738, 9380738 Closed in the default model.

42. MAR02097, EC 2.5.1.18
   17beta-estradiol-3,4-quinone + GSH → 4-hydroxy-17beta-estradiol-2-S-glutathione  (endoplasmic reticulum)
   Genes: MGST1 or GSTO2 or GSTP1 or MGST2 or GSTT2 or GSTZ1 or GSTT2B or GSTM1 or GSTM5 or GSTM3 or MGST3 or GSTO1 or HPGDS or GSTM4 or GSTA4 or GSTA3 or GSTA5 or GSTK1 or GSTM2 or GSTA1 or GSTA2
   Evidence: PMID 12119004, 9380738, 9380738, 12119004, 9380738, 12119004, 9380738, 12119004 Closed in the default model.

43. MAR02108, EC 2.5.1.18
   17beta-estradiol-2,3-quinone + GSH → 2-hydroxy-17beta-estradiol-4-S-glutathione  (endoplasmic reticulum)
   Genes: MGST1 or GSTO2 or GSTP1 or MGST2 or GSTT2 or GSTZ1 or GSTT2B or GSTM1 or GSTM5 or GSTM3 or MGST3 or GSTO1 or HPGDS or GSTM4 or GSTA4 or GSTA3 or GSTA5 or GSTK1 or GSTM2 or GSTA1 or GSTA2
   Evidence: PMID 9705753 Closed in the default model.

44. MAR02112, EC 2.5.1.18
   17beta-estradiol-2,3-quinone + GSH → 2-hydroxy-17beta-estradiol-1-S-glutathione  (endoplasmic reticulum)
   Genes: MGST1 or GSTO2 or GSTP1 or MGST2 or GSTT2 or GSTZ1 or GSTT2B or GSTM1 or GSTM5 or GSTM3 or MGST3 or GSTO1 or HPGDS or GSTM4 or GSTA4 or GSTA3 or GSTA5 or GSTK1 or GSTM2 or GSTA1 or GSTA2
   Evidence: PMID 9380738 Closed in the default model.

45. MAR02071, EC 2.5.1.18
   2-hydroxyestrone-1-S-glutathione → estrone-2,3-quinone + GSH  (peroxisome)
   Genes: MGST1 or GSTO2 or GSTP1 or MGST2 or GSTT2 or GSTZ1 or GSTT2B or GSTM1 or GSTM5 or GSTM3 or MGST3 or GSTO1 or HPGDS or GSTM4 or GSTA4 or GSTA3 or GSTA5 or GSTK1 or GSTM2 or GSTA1 or GSTA2
   Evidence: PMID 9380738, 12119004, 12119004, 12119004, 12119004, 9380738, 9380738, 9380738 Closed in the default model.

46. MAR02098, EC 2.5.1.18
   17beta-estradiol-3,4-quinone + GSH → 4-hydroxy-17beta-estradiol-2-S-glutathione  (peroxisome)
   Genes: MGST1 or GSTO2 or GSTP1 or MGST2 or GSTT2 or GSTZ1 or GSTT2B or GSTM1 or GSTM5 or GSTM3 or MGST3 or GSTO1 or HPGDS or GSTM4 or GSTA4 or GSTA3 or GSTA5 or GSTK1 or GSTM2 or GSTA1 or GSTA2
   Evidence: PMID 12119004, 9380738, 9380738, 12119004, 9380738, 12119004, 9380738, 12119004 Closed in the default model.

47. MAR02109, EC 2.5.1.18
   17beta-estradiol-2,3-quinone + GSH → 2-hydroxy-17beta-estradiol-4-S-glutathione  (peroxisome)
   Genes: MGST1 or GSTO2 or GSTP1 or MGST2 or GSTT2 or GSTZ1 or GSTT2B or GSTM1 or GSTM5 or GSTM3 or MGST3 or GSTO1 or HPGDS or GSTM4 or GSTA4 or GSTA3 or GSTA5 or GSTK1 or GSTM2 or GSTA1 or GSTA2
   Evidence: PMID 9705753 Closed in the default model.

48. MAR02113, EC 2.5.1.18
   17beta-estradiol-2,3-quinone + GSH → 2-hydroxy-17beta-estradiol-1-S-glutathione  (peroxisome)
   Genes: MGST1 or GSTO2 or GSTP1 or MGST2 or GSTT2 or GSTZ1 or GSTT2B or GSTM1 or GSTM5 or GSTM3 or MGST3 or GSTO1 or HPGDS or GSTM4 or GSTA4 or GSTA3 or GSTA5 or GSTK1 or GSTM2 or GSTA1 or GSTA2
   Evidence: PMID 9380738 Closed in the default model.

49. MAR02072, EC 2.5.1.18
   2-hydroxyestrone-4-S-glutathione → estrone-2,3-quinone + GSH  (cytosol)
   Genes: MGST1 or GSTO2 or GSTP1 or MGST2 or GSTT2 or GSTZ1 or GSTT2B or GSTM1 or GSTM5 or GSTM3 or MGST3 or GSTO1 or HPGDS or GSTM4 or GSTA4 or GSTA3 or GSTA5 or GSTK1 or GSTM2 or GSTA1 or GSTA2
   Evidence: PMID 9380738 Closed in the default model.

50. MAR02073, EC 2.5.1.18
   2-hydroxyestrone-4-S-glutathione → estrone-2,3-quinone + GSH  (mitochondria)
   Genes: MGST1 or GSTO2 or GSTP1 or MGST2 or GSTT2 or GSTZ1 or GSTT2B or GSTM1 or GSTM5 or GSTM3 or MGST3 or GSTO1 or HPGDS or GSTM4 or GSTA4 or GSTA3 or GSTA5 or GSTK1 or GSTM2 or GSTA1 or GSTA2
   Evidence: PMID 9380738 Closed in the default model.

51. MAR02074, EC 2.5.1.18
   2-hydroxyestrone-4-S-glutathione → estrone-2,3-quinone + GSH  (endoplasmic reticulum)
   Genes: MGST1 or GSTO2 or GSTP1 or MGST2 or GSTT2 or GSTZ1 or GSTT2B or GSTM1 or GSTM5 or GSTM3 or MGST3 or GSTO1 or HPGDS or GSTM4 or GSTA4 or GSTA3 or GSTA5 or GSTK1 or GSTM2 or GSTA1 or GSTA2
   Evidence: PMID 9380738 Closed in the default model.

52. MAR02075, EC 2.5.1.18
   2-hydroxyestrone-4-S-glutathione → estrone-2,3-quinone + GSH  (peroxisome)
   Genes: MGST1 or GSTO2 or GSTP1 or MGST2 or GSTT2 or GSTZ1 or GSTT2B or GSTM1 or GSTM5 or GSTM3 or MGST3 or GSTO1 or HPGDS or GSTM4 or GSTA4 or GSTA3 or GSTA5 or GSTK1 or GSTM2 or GSTA1 or GSTA2
   Evidence: PMID 9380738 Closed in the default model.

53. MAR02083, EC 2.5.1.18
   4-hydroxyestrone-2-S-glutathione → estrone-3,4-quinone + GSH  (cytosol)
   Genes: MGST1 or GSTO2 or GSTP1 or MGST2 or GSTT2 or GSTZ1 or GSTT2B or GSTM1 or GSTM5 or GSTM3 or MGST3 or GSTO1 or HPGDS or GSTM4 or GSTA4 or GSTA3 or GSTA5 or GSTK1 or GSTM2 or GSTA1 or GSTA2
   Evidence: PMID 9380738, 12119004, 12119004, 12119004, 9380738, 12119004, 9380738, 9380738 Closed in the default model.

54. MAR02084, EC 2.5.1.18
   4-hydroxyestrone-2-S-glutathione → estrone-3,4-quinone + GSH  (mitochondria)
   Genes: MGST1 or GSTO2 or GSTP1 or MGST2 or GSTT2 or GSTZ1 or GSTT2B or GSTM1 or GSTM5 or GSTM3 or MGST3 or GSTO1 or HPGDS or GSTM4 or GSTA4 or GSTA3 or GSTA5 or GSTK1 or GSTM2 or GSTA1 or GSTA2
   Evidence: PMID 9380738, 12119004, 12119004, 12119004, 9380738, 12119004, 9380738, 9380738 Closed in the default model.

55. MAR02085, EC 2.5.1.18
   4-hydroxyestrone-2-S-glutathione → estrone-3,4-quinone + GSH  (endoplasmic reticulum)
   Genes: MGST1 or GSTO2 or GSTP1 or MGST2 or GSTT2 or GSTZ1 or GSTT2B or GSTM1 or GSTM5 or GSTM3 or MGST3 or GSTO1 or HPGDS or GSTM4 or GSTA4 or GSTA3 or GSTA5 or GSTK1 or GSTM2 or GSTA1 or GSTA2
   Evidence: PMID 9380738, 12119004, 12119004, 12119004, 9380738, 12119004, 9380738, 9380738 Closed in the default model.

56. MAR02086, EC 2.5.1.18
   4-hydroxyestrone-2-S-glutathione → estrone-3,4-quinone + GSH  (peroxisome)
   Genes: MGST1 or GSTO2 or GSTP1 or MGST2 or GSTT2 or GSTZ1 or GSTT2B or GSTM1 or GSTM5 or GSTM3 or MGST3 or GSTO1 or HPGDS or GSTM4 or GSTA4 or GSTA3 or GSTA5 or GSTK1 or GSTM2 or GSTA1 or GSTA2
   Evidence: PMID 9380738, 12119004, 12119004, 12119004, 9380738, 12119004, 9380738, 9380738 Closed in the default model.

57. MAR02088, EC 1.11.1.7, 1.11.1.8, 1.11.2.2
   17beta-estradiol-3,4-semiquinone + 2 H2O → 4-hydroxy-17beta-estradiol + H2O2  (cytosol)
   Genes: MPO or TPO or PRDX6 or EPX or LPO Closed in the default model.

58. MAR02089, EC 1.11.1.7, 1.11.1.8, 1.11.2.2
   17beta-estradiol-3,4-semiquinone + 2 H2O → 4-hydroxy-17beta-estradiol + H2O2  (lysosome)
   Genes: MPO or TPO or PRDX6 or EPX or LPO Closed in the default model.

59. MAR02091
   17beta-estradiol-3,4-semiquinone + O2 → 17beta-estradiol-3,4-quinone + O2-  (cytosol)
   Evidence: PMID 9380738, 9380738, 9380738 Closed in the default model.

60. MAR02099, EC 1.11.1.7, 1.11.1.8, 1.11.2.2
   17beta-estradiol-2,3-semiquinone + 2 H2O → 2-hydroxyestradiol-17beta + H+ + H2O2  (cytosol)
   Genes: MPO or TPO or PRDX6 or EPX or LPO Closed in the default model.

61. MAR02100, EC 1.11.1.7, 1.11.1.8, 1.11.2.2
   17beta-estradiol-2,3-semiquinone + 2 H2O → 2-hydroxyestradiol-17beta + H+ + H2O2  (lysosome)
   Genes: MPO or TPO or PRDX6 or EPX or LPO Closed in the default model.

62. MAR02102
   17beta-estradiol-2,3-semiquinone + O2 → 17beta-estradiol-2,3-quinone + H+ + O2-  (cytosol)
   Evidence: PMID 9380738, 9380738, 9380738 Closed in the default model.

Genes: CYP3A43, CYP2D6, CYP3A5, CYP2C18, CYP2E1, CYP2J2, CYP19A1, CYP1B1, CYP2C9, CYP2C8, CYP1A1, CYP1A2, CYP4B1, CYP2U1, CYP3A4, CYP3A7, CYP2C19, CYP2S1, CYP4F11, CYP4Z1, CYP4F12, CYP4X1, CYP4F8, CYP2B6, CYP2F1, CYP2A13, CYP2A7, CYP2A6, CYP3A7-CYP3A51P, HSD17B6, HSD17B2, HSD17B1, HSD17B7, HSD17B12, HSD17B11, HSD17B8, SULT1E1, SULT1A1, SULT1A3, ARSD, STS, ARSL, COMT, LRRC51, TOMT, MPO, TPO, PRDX6, EPX, LPO, MGST1, GSTO2, GSTP1, MGST2, GSTT2, GSTZ1, GSTT2B, GSTM1, GSTM5, GSTM3, MGST3, GSTO1, HPGDS, GSTM4, GSTA4, GSTA3, GSTA5, GSTK1, GSTM2, GSTA1, GSTA2